Base excision repair - Clostridium pasteurianum BC1
KEGG pathway cpas03410
Organism: Clostridium pasteurianum BC1 (Prokaryotes > Bacteria > Clostridia > Clostridium)
Derived from the reference map by orthology, which does not show that the pathway is active here.
Class: Genetic Information Processing > Replication and repair

[Genes]
* Clopa_1427: 3-methyladenine DNA glycosylase/8-oxoguanine DNA glycosylase [K03660; EC 3.2.2.-, 4.2.99.18]
* Clopa_1277: endonuclease III [K10773; EC 3.2.2.-, 4.2.99.18]
* Clopa_4415: DNA-3-methyladenine glycosylase [K03652; EC 3.2.2.21]
* Clopa_2291: 3-methyladenine DNA glycosylase [K01246; EC 3.2.2.20]
* Clopa_0132: uracil-DNA glycosylase [K21929; EC 3.2.2.27]
* Clopa_0242: uracil-DNA glycosylase, family 4 [K21929; EC 3.2.2.27]
* Clopa_2389: exodeoxyribonuclease III [K01142; EC 3.1.11.2]
* Clopa_0543: apurinic endonuclease APN1 [K01151; EC 3.1.21.2]
* Clopa_2063: DNA polymerase I [K02335; EC 2.7.7.7]
* Clopa_2989: single-stranded-DNA-specific exonuclease RecJ [K07462; EC 3.1.-.-]
* Clopa_1447: DNA ligase, NAD-dependent [K01972; EC 6.5.1.2]
